De Novo Triacylglycerol Biosynthesis TG(16:0/24:1(15Z)/18:1(9Z)) (SMP0151973)

Organism: Bos taurus
Category: Metabolite Pathway / Metabolic
Propagated by homology from SMP0017933

Reactions among these elements
1. Dihydroxyacetone phosphate + NADH => Glycerol 3-phosphate + NAD; catalysed by Glycerol-3-phosphate dehydrogenase [NAD(+)], cytoplasmic (GPD1)
2. LysoPA(16:0/0:0) + Nervonoyl-CoA => Coenzyme A + PA(16:0/24:1(15Z)); catalysed by 1-Acyl-sn-glycerol-3-phosphate acyltransferase (AGPAT1)
3. PA(16:0/24:1(15Z)) + Water => DG(16:0/24:1(15Z)/0:0) + Phosphate; catalysed by Phosphatidate phosphatase
4. DG(16:0/24:1(15Z)/0:0) + Oleoyl-CoA => TG(16:0/24:1(15Z)/18:1(9Z)) + Coenzyme A; catalysed by Diacylglycerol O-acyltransferase

Proteins
Glycerol-3-phosphate dehydrogenase [NAD(+)], cytoplasmic (GPD1, Q5EA88)

Metabolites
Coenzyme A; DG(16:0/24:1(15Z)/0:0); Dihydroxyacetone phosphate; Glycerol 3-phosphate; Hydrogen Ion; LysoPA(16:0/0:0); NAD; NADH; Nervonoyl-CoA; Oleoyl-CoA; PA(16:0/24:1(15Z)); Phosphate; TG(16:0/24:1(15Z)/18:1(9Z)); Water

Description
A triglyceride (TG, triacylglycerol, TAG, or triacylglyceride) is an ester derived from glycerol and three fatty acids. Triglycerides are the main constituents of body fat in humans and other animals, as well as vegetable fat. They are also present in the blood to enable the bidirectional transference of adipose fat and blood glucose from the liver, and are a major component of human skin oils. (Wikipedia) De novo biosynthesis of triglycerides is also known as the phosphatidic acid pathway, and it is mainly associated with the liver and adipose tissue. All membrane-localized enzymes are coloured dark green in the image. First, dihydroxyacetone phosphate (or glycerone phosphate) from glycolysis is used by the cytosolic enzyme glycerol-3-phosphate dehydrogenase [NAD(+)] to synthesize sn-glycerol 3-phosphate. Second, the mitochondrial outer membrane enzyme glycerol-3-phosphate acyltransferase esterifies an acyl-group to the sn-1 position of sn-glycerol 3-phosphate to form 1-acyl-sn-glycerol 3-phosphate (lysophosphatidic acid or LPA). The next three steps are localized to the endoplasmic reticulum membrane. The enzyme 1-acyl-sn-glycerol-3-phosphate acyltransferase converts LPA into phosphatidic acid (1,2-diacyl-sn-glycerol 3-phosphate) by esterifying an acyl-group to the sn-2 position of the glycerol backbone. Next, magnesium-dependent phosphatidate phosphatase catalyzes the conversion of phosphatidic acid into diacylglycerol. Last, the enzyme diacylglycerol O-acyltransferase synthesizes triacylglycerol from diacylglycerol and a fatty acyl-CoA.

References
PMID 16305752, PMID 16276094, PMID 11860120, PMID 19393038, PMID 11827942, PMID 12077321